One subsystem of SRR9220302.asm1 (Gibbons-Lab/2021_microbiome_course_data), a genome-scale metabolic model of an organism or community that the file does not name: 11 reactions and 9 genes.
The model file names no subsystems; reactions are grouped by the subsystem or pathway that their identifiers have in BiGG, VMH, KEGG or MetaCyc, so a group may be only a fragment of its pathway.

1. DGTP:pyruvate 2-O-phosphotransferase, cytosol, EC 2.7.1.40
   DGDP + H+ + Phosphoenolpyruvate -> DGTP + Pyruvate  (cytosol)
   Genes: k141_54_10

2. ANTDR
   ATP + Reduced FMN -> DATP + FMN C17H19N4O9P + H2O  (cytosol)
   Genes: k141_15_10

3. AP3S
   ADP + ATP + 4 H+ -> P1,P3-Bis(5-adenosyl) triphosphate + Diphosphate  (cytosol)
   Genes: k141_36_25

4. TPHAP
   H2O + P1,P3-Bis(5-adenosyl) triphosphate -> ADP + AMP + 5 H+  (cytosol)

5. Deoxyguanosine kinase, EC 2.7.1.113, 2.7.1.145, 2.7.1.74
   ATP + Deoxyguanosine -> ADP + DGMP + H+  (cytosol)
   Genes: k141_42_58

6. GDPDPKE
   ATP + GTP + 6 H+ -> AMP + PppGpp  (cytosol)
   Genes: k141_11_20 or k141_7_5

7. GDTPR
   H2O + PppGpp -> 8 H+ + Phosphate + Guanosine 3',5'-bis(diphosphate)  (cytosol)
   Genes: k141_59_134 or k141_7_5

8. PPGPPDPE
   H2O + PppGpp -> GTP + 7 H+ + Diphosphate  (cytosol)
   Genes: k141_11_20

9. Ribosylpyrimidine nucleosidase, EC 3.2.2.1, 3.2.2.8
   Guanosine + H2O -> Guanine + D-Ribose  (cytosol)
   Genes: k141_56_119 or k141_75_13

10. RNTR2_2
   Reduced FMN + GTP -> DGTP + FMN C17H19N4O9P + H2O  (cytosol)
   Genes: k141_15_10

11. DATP:pyruvate O2-phosphotransferase Purine metabolism EC:2.7.1.40
   DADP + H+ + Phosphoenolpyruvate -> DATP + Pyruvate  (cytosol)
   Genes: k141_54_10

Subsystem: Purine metabolism